NfH1_transposed_filled_constrained (YahyaFarooqi/AntiGEM): Amino acids and related molecules
Organism: Bacillus subtilis subsp. subtilis str. 168
11 reactions and 11 genes.
The model file names no subsystems; reactions are grouped by the subsystem or pathway that their identifiers have in BiGG, VMH, KEGG or MetaCyc, so a group may be only a fragment of its pathway.

- L-Arginine + ATP → ADP + L Arginine phosphate + H+ in the cytosol. ATPL arginine N phosphotransferase (EC 2.7.3.3), no gene assigned. Rhea 22943, 22941; KEGG R00554; MetaNetX MNXR95943.
- Acetyl-CoA + H2O + 2,3,4,5-Tetrahydrodipicolinate → N Acetyl L 2 amino 6 oxopimelate + Coenzyme A in the cytosol. Tetrahydrodipicolinate acetyltransferase (EC 2.3.1.-, 2.3.1.89), encoded by dapH [BSU14180]. Rhea 13086, 13085; KEGG R04364; MetaNetX MNXR95864.
- N Acetyl L 2 amino 6 oxopimelate + L-Glutamate → N6 Acetyl LL 2 6 diaminopimelate + 2-Oxoglutarate in the cytosol. Acetyl L L diaminopimelate aminotransferase, encoded by dapX [BSU14000]. MetaNetX MNXR95903.
- N6 Acetyl LL 2 6 diaminopimelate + H2O → LL-2,6-Diaminoheptanedioate + Acetate in the cytosol. N6 acetyl LL 2 6 diaminoheptanedioate amidohydrolase, encoded by dapI [BSU14190]. MetaNetX MNXR95477.
- 2-Oxoglutarate + L Ornithine → L-Glutamate 5-semialdehyde + L-Glutamate in the cytosol. Ornithine transaminase (EC 2.6.1.13), encoded by rocD [BSU40340]. Rhea 25163, 25161; KEGG R00667; MetaNetX MNXR102220.
- L-Glutamate + 3-(Imidazol-4-yl)-2-oxopropyl phosphate → 2-Oxoglutarate + H+ + L-Histidinol phosphate in the cytosol. Histidinol phosphate transaminase (EC 2.6.1.9), encoded by hisH [BSU34890] or hisC [BSU22620]. Rhea 23747, 23745; KEGG R03243; MetaNetX MNXR95852.
- N2-Acetyl-L-ornithine + L-Glutamate → N-Acetyl-L-glutamate + L Ornithine in the cytosol. Ornithine transacetylase (EC 2.3.1.35), encoded by argJ [BSU11200]. Rhea 15349, 15350; KEGG R02282; MetaNetX MNXR102221.
- Carbamoyl phosphate + L Ornithine → L-Citrulline + H+ + Phosphate in the cytosol. Ornithine carbamoyltransferase (EC 2.1.3.3), encoded by argF [BSU11250]. Rhea 19514, 19516; KEGG R01398; MetaNetX MNXR102137.
- L-Glutamine + 5-[(5-phospho-1-deoxyribulos-1-ylamino)methylideneamino]-1-(5-phosphoribosyl)imidazole-4-carboxamide → 5-Amino-1-(5-Phospho-D-ribosyl)imidazole-4-carboxamide + D-erythro-1-(Imidazol-4-yl)glycerol 3-phosphate + L-Glutamate + 2 H+ in the cytosol. Imidazole glycerol 3 phosphate synthase (EC 4.1.3.-, 2.4.2.-), encoded by hisF [BSU34870]. Rhea 24796, 24794; KEGG R04558; MetaNetX MNXR100811.
- D-erythro-1-(Imidazol-4-yl)glycerol 3-phosphate + H+ → H2O + 3-(Imidazol-4-yl)-2-oxopropyl phosphate in the cytosol. Imidazoleglycerol phosphate dehydratase (EC 4.2.1.19), encoded by hisB [BSU34900]. Rhea 11041, 11043; KEGG R03457; MetaNetX MNXR100813.
- H2O + H+ + 1-(5-Phosphoribosyl)-AMP → 1-(5-Phosphoribosyl)-5-[(5-phosphoribosylamino)methylideneamino]imidazole-4-carboxamide in the cytosol. Phosphoribosyl AMP cyclohydrolase (EC 3.5.4.19), encoded by hisIE [BSU34860]. Rhea 20049, 20050; KEGG R04037; MetaNetX MNXR103154.

Genes: dapH, dapX, dapI, hisH, hisC, hisF, hisB, argJ, argF, rocD, hisIE